AGORA2 Bacillus cereus VD021, a genome-scale metabolic model of Bacillus cereus VD021: subsystems with one or two reactions

Polycyclic aromatic hydrocarbon degradation
- 1-Hydroxy-2-naphthoate + 2 proton + Nicotinamide adenine dinucleotide - reduced + O2 → 1,2-Naphthalenediol + Carbon dioxide + Water + Nicotinamide adenine dinucleotide in the cytosol. Salicylate hydroxylase (EC 1.14.13.1), encoded by IIC_RS17685.
- proton + Nicotinamide adenine dinucleotide - reduced + O2 + Salicylic acid, o-Hydroxybenzoic acid → Catechol + Carbon dioxide + Water + Nicotinamide adenine dinucleotide in the cytosol. salicylate,NADH:oxygen oxidoreductase (1-hydroxylating, decarboxylating) (EC 1.14.13.1), encoded by IIC_RS17685.

D-Arginine and D-ornithine metabolism
- 2-Oxocarboxylate + D-arginine ⇌ 5-Guanidino-2-oxopentanoate + D-Amino acid + proton in the cytosol. D-Arginine:2-oxoglutarate aminotransferase, encoded by WP_016102085.1 or WP_016102268.1.
- 2-Oxocarboxylate + D-ornithinium(1+) ⇌ 5-amino-2-oxopentanoic acid + D-Amino acid + proton in the cytosol. D-Ornithine:2-oxoglutarate aminotransferase, encoded by WP_016102268.1 or WP_016102085.1.

Toluene degradation
- (Hydroxymethylphenyl)succinyl-CoA + Nicotinamide adenine dinucleotide ⇌ Benzoylsuccinyl-CoA + proton + Nicotinamide adenine dinucleotide - reduced in the cytosol. (3S)-3-Hydroxyacyl-CoA:NAD+ oxidoreductase, encoded by WP_002143651.1 or IIC_RS19155.
- 4-Methylmuconolactone ⇌ 3-Methylmuconolactone in the cytosol. 4-Carboxymethyl-4-methylbut-2-en-1,4-olide methylmutase, encoded by WP_002010008.1.

Carbon fixation pathways in prokaryotes
- 3-hydroxypropanoyl-CoA(4-) ⇌ Water + acryloyl-CoA(4-) in the cytosol. 3-Hydroxypropionyl-CoA hydro-lyase, encoded by WP_002088868.1 or WP_002010905.1 or WP_002015250.1 or WP_002143344.1 or IIC_RS26555.
- 3-hydroxypropanoyl-CoA(4-) + ADP + hydrogenphosphate ⇌ 3-hydroxypropionate + ATP + Coenzyme A in the cytosol. 3-Hydroxypropionyl-CoA Synthatase, encoded by WP_002065275.1 or IIC_RS17010.

Glycine, serine and threonine metabolism
- 2-Aminobut-2-enoate + Water ⇌ 2-Oxobutanoate + Ammonium in the cytosol. 2-Aminobut-2-enoate aminohydrolase (spontaneous), encoded by WP_016101063.1.

Steroid metabolism
- Acetyl-CoA + cortisol ⇌ Coenzyme A + Hydrocortisone acetate in the cytosol. Acetyl-CoA:cortisol O-acetyltransferase, encoded by WP_002091498.1.
- 25(S)-trihydroxycoprostanoyl-CoA + Nicotinamide adenine dinucleotide ⇌ 3a,7a-Dihydroxy-5b-24-oxocholestanoyl-CoA + proton + Nicotinamide adenine dinucleotide - reduced in the cytosol. 3alpha,7alpha,24-trihydroxy-5beta-cholestanoyl-CoA oxidoreductase (NAD), encoded by WP_002143651.1 or IIC_RS19155.

Tropane, piperidine and pyridine alkaloid biosynthesis
- Acetyl-CoA + Pseudotropine ⇌ Acetylpseudotropine + Coenzyme A in the cytosol. acetyl-CoA:pseudotropine O-acetyltransferase, encoded by IIC_RS01445 or WP_016100635.1.
- Acyl coenzyme A + Pseudotropine ⇌ Coenzyme A + proton + O-Acylpseudotropine in the cytosol. acyl-CoA:pseudotropine O-acyltransferase, encoded by IIC_RS01445 or WP_016100635.1.

Phosphonate and phosphinate metabolism
- (2-Aminoethyl)phosphonate + Pyruvate → L-alanine + Phosphonoacetaldehyde in the cytosol. 2 aminoethylphosphonate pyruvate transaminase (EC 2.6.1.37), encoded by IIC_RS10950.
- Water + Phosphonoacetate ⇌ Acetate + hydrogenphosphate in the cytosol. Phosphonoacetate phosphonohydrolase, encoded by WP_016102542.1.

Indole alkaloid biosynthesis
- 17-O-Acetylnorajmaline + Nicotinamide adenine dinucleotide phosphate ⇌ 1,2-Dihydrovomilenine + 2 proton + Nicotinamide adenine dinucleotide phosphate - reduced in the cytosol. 17-O-acetylnorajmaline:NADP+ oxidoreductase, encoded by WP_002140988.1.

Atrazine degradation
- Biuret + Water ⇌ Allophanate + Ammonium in the cytosol. biuret amidohydrolase, encoded by IIC_RS02955 or WP_002014846.1 or IIC_RS02415 or WP_002014496.1.
- Biuret + Water + proton ⇌ Carbon dioxide + Ammonium + Urea in the cytosol. Biuret amidohydrolase, encoded by IIC_RS02955 or WP_002014846.1 or IIC_RS02415 or WP_002014496.1.

C5-branched dibasic acid metabolism
- (3S)-Citryl-CoA ⇌ Acetyl-CoA + proton + Oxaloacetate in the cytosol. (3S)-citryl-CoA oxaloacetate-lyase (acetyl-CoA-forming), encoded by IIC_RS21745.

Oxidative phosphorylation
- 4 proton [cytosol] + 0.5 O2 [cytosol] + Ubiquinol-8 [cytosol] → Water [cytosol] + 4 proton [extracellular space] + Ubiquinone-8 [cytosol]. Cytochrome Cbb3 oxidase (Ubiquinol) (EC 1.10.3.10), encoded by 1053224.3.525_5.peg or 1053224.3.526_6.peg or 1053224.3.527_7.peg or 1053224.3.528_8.peg.
- Water + Diphosphate → proton + 2 hydrogenphosphate in the cytosol. Inorganic Diphosphatase (EC 3.6.1.1), encoded by WP_016101261.1 or IIC_RS07890.

Nicotine degradation
- 2,3-Dimethylmalate ⇌ Propionate + Pyruvate in the cytosol. 2,3-Dimethylmalate pyruvate-lyase, encoded by WP_016102878.1.

Methane metabolism
- alpha,beta-Dihydroxyethyl-ThDP + formaldehyde ⇌ glycerone + proton + Thiamine diphosphate in the cytosol. alpha,beta-Dihydroxyethyl-TPP:formaldehyde glycolaldehydetransferase, encoded by WP_002143098.1.
- formaldehyde + D-xylulose 5-phosphate(2-) ⇌ glycerone + Glyceraldehyde 3-phosphate in the cytosol. D-Xylulose-5-phosphate:formaldehyde glycolaldehydetransferase, encoded by WP_002143098.1.

tRNA Charging
- L-Glutamyl-tRNA(Glu) + proton + Nicotinamide adenine dinucleotide phosphate - reduced → L-Glutamate 1-semialdehyde + Nicotinamide adenine dinucleotide phosphate + tRNA (Glu) in the cytosol. glutamyl-tRNA reductase (EC 1.2.1.70), encoded by WP_002143275.1 or IIC_RS26755.
- ATP + L-glutamate + tRNA (Glu) → AMP + L-Glutamyl-tRNA(Glu) + Diphosphate in the cytosol. Glutamyl-tRNA synthetase (EC 6.1.1.17), encoded by IIC_RS08490.

Glycosphingolipid metabolism
- gibberellin A1(1-) + Water → GA2 + D-Galactose in the cytosol. Beta-Galactosidase (EC 3.2.1.23), encoded by IIC_RS28690 or IIC_RS28740.

Arachidonic acid metabolism
- 5(S)-HPETE(1-) + 2 Reduced glutathione → 5(S)-HETE + Oxidized glutathione + Water in the cytosol. Glutathione Peroxidase (EC 1.11.1.9), encoded by WP_016102133.1.

Biosynthesis of siderophore group nonribosomal peptides
- Water + Isochorismate → 2,3-Dihydro-2,3-dihydroxybenzoate + Pyruvate in the cytosol. isochorismatase (EC 3.3.2.1), encoded by WP_016101183.1 or WP_016101453.1 or WP_002031729.1 or IIC_RS07220 or WP_002130738.1 or WP_016101497.1 or IIC_RS07225 or WP_016102061.1 or IIC_RS09610 or IIC_RS28855 or WP_002091344.1.
- Isochorismate → Pyruvate + Salicylic acid, o-Hydroxybenzoic acid in the cytosol. Isochorismate pyruvate-lyase (salicylate-forming) (EC 4.1.99.-), encoded by IIC_RS01255 or WP_002015042.1.

Taurine and hypotaurine metabolism
- L-cysteate(1-) + proton → Carbon dioxide + Taurine in the cytosol. 3-Sulfoalanine Carboxy-Lyase (EC 4.1.1.15, 4.1.1.29), encoded by WP_002128878.1 or IIC_RS02480 or WP_016102351.1.
- L-arginine + Taurine ⇌ Ornithine + Taurocyamine in the cytosol. L-arginine:taurine amidinotransferase, encoded by IIC_RS14530.

Histone phosphorylation
- Protein serine ⇌ [Protein]-D-serine in the cytosol. [Protein]-L-serine epimerase, encoded by WP_002015338.1 or IIC_RS26675.
- ATP + Protein histidine → ADP + proton + Protein N-pros-phosphohistidine in the cytosol. ATP:protein-L-histidine N(pi)-phosphotransferase, encoded by IIC_RS26000 or WP_002015546.1.

Limonene and pinene degradation
- cis-2-Methyl-5-isopropylhexa-2,5-dienal + Water + Nicotinamide adenine dinucleotide ⇌ cis-2-Methyl-5-isopropylhexa-2,5-dienoic acid + 2 proton + Nicotinamide adenine dinucleotide - reduced in the cytosol. cis-2-Methyl-5-isopropylhexa-2,5-dienal dehydrogenase, encoded by WP_002141744.1 or IIC_RS16630 or WP_002014577.1 or IIC_RS03550.
- Water + Nicotinamide adenine dinucleotide + trans-2-Methyl-5-isopropylhexa-2,5-dienal ⇌ 2 proton + Nicotinamide adenine dinucleotide - reduced + trans-2-Methyl-5-isopropylhexa-2,5-dienoic acid in the cytosol. trans-2-Methyl-5-isopropylhexa-2,5-dienal dehydrogenase, encoded by WP_002014577.1 or IIC_RS03550 or WP_002141744.1 or IIC_RS16630.

Primary amine metabolism
- Water + N-Methyl-2-oxoglutaramate ⇌ 2-Oxoglutarate + methylammonium in the cytosol. N-Methyl-2-oxoglutaramate methylamidohydrolase, encoded by WP_016102163.1 or WP_016101305.1.

Cyanoamino acid metabolism
- (Z)-Phenylacetaldehyde oxime ⇌ Benzyl cyanide + Water in the cytosol. (Z)-phenylacetaldehyde-oxime hydro-lyase, encoded by IIC_RS30185 or WP_002009971.1 or IIC_RS18130 or WP_016102161.1.

Aminophosphonate metabolism
- Water + Phosphonoacetaldehyde → Acetaldehyde + hydrogenphosphate in the cytosol. phosphonoacetaldehyde hydrolase (EC 3.11.1.1), encoded by WP_016101505.1 or IIC_RS10955.

Bile acid synthesis
- choloyl-CoA(4-) + Water → Cholate + Coenzyme A + proton in the cytosol. Palmitoyl Coenzyme A Hydrolase, encoded by IIC_RS17010 or WP_002065275.1.
- Nicotinamide adenine dinucleotide + 5beta-cholestane-3alpha,7alpha,26-triol ⇌ proton + Nicotinamide adenine dinucleotide - reduced + 3alpha,7alpha-dihydroxy-5beta-cholestan-26-al in the cytosol. Alcohol Dehydrogenase Bile Acid Biosynthesis, encoded by IIC_RS17365 or WP_012260483.1 or IIC_RS00475 or WP_002141613.1 or IIC_RS15350 or WP_016101759.1 or WP_016101887.1.

Lipoate metabolism
- ATP + Lipoate ⇌ lipoyl-AMP(1-) + Diphosphate in the cytosol. RE1944 (EC 2.3.1.65), encoded by IIC_RS12055.

Carbon fixation in photosynthetic organisms
- Water + Sedoheptulose 1,7-bisphosphate → hydrogenphosphate + Sedoheptulose 7-phosphate in the cytosol. Sedoheptulose 1,7-bisphosphate 1-phosphohydrolase, encoded by WP_002030669.1.